D-Alanine metabolism in Rhodanobacter sp. 2APBS1
Subsystem of Path2Models BMID000000142658, a genome-scale metabolic model of Rhodanobacter sp. 2APBS1. It holds 2 reactions and 2 genes.
The model assigns no subsystems; reactions are grouped by the KEGG pathway of their KEGG reaction, so a group may be only a fragment of its pathway. Arrows are two-way because the pipeline did not curate directions.

1. D-alanine:D-alanine ligase (ADP-forming), EC 6.3.2.4
   H(+) + D-alanyl-D-alanine + ADP + phosphate <=> 2 D-alanine zwitterion + ATP  (intracellular)
   Genes: R2APBS1_3267

2. alanine racemase, EC 5.1.1.1
   D-alanine zwitterion <=> L-alanine zwitterion  (intracellular)
   Genes: R2APBS1_1569

Genes: R2APBS1_3267, R2APBS1_1569